Cell wall biosynthesis in Escherichia coli p0305293 7
Subsystem of AGORA2 Escherichia coli p0305293 7, a genome-scale metabolic model of Escherichia coli p0305293 7, version 2.01. It holds 46 reactions and 24 genes.

reaction | equation | compartment | EC | gene rule | PMID
ETHAAL: Ethanolamine ammonia-lyase | Ethanolamine → Acetaldehyde + Ammonium | cytosol | 4.3.1.7 | ECP03052937_RS14945 or ECP03052937_RS14940 | -
G1PACT: glucosamine-1-phosphate N-acetyltransferase | Acetyl-CoA + D-Glucosamine 1-phosphate → N-Acetyl-D-glucosamine 1-phosphate + Coenzyme A + proton | cytosol | 2.3.1.157 | 1116095.3.4379_5_4.peg | -
GLNSP1: glutamine synthetase (uaaAgld) | ATP + Ammonium + Undecaprenyl-diphospho-N-acetylmuramoyl-(N-acetylglucosamine)-L-alanyl-D-glutamyl-L-lysyl-D-alanyl-D-alanine → ADP + proton + hydrogenphosphate + Undecaprenyl-diphospho-N-acetylmuramoyl-(N-acetylglucosamine)-L-alanyl-D-glutaminyl-L-lysyl-D-alanyl-D-alanine | cytosol | 6.3.1.2 | ECP03052937_RS22880 | -
HBCD: 3-hydroxybutyryl-CoA dehydrogenase | 3-hydroxyadipyl-CoA + Nicotinamide adenine dinucleotide → 2 proton + Nicotinamide adenine dinucleotide - reduced + 3-Oxoadipyl-CoA | cytosol | 1.1.1.157 | - | -
HDG3PACT: Hexadecanoyl(palmitoyl)-glycerol-3-phosphate O-acyltransferase | Glycerol 3-phosphate + fa6coa,Iso-C16:0 CoA Isohexadecanoyl-CoA ⇌ 1-hexadecanoyl-sn-glycerol 3-phosphate + Coenzyme A | cytosol | - | ECP03052937_RS23910 or (ECP03052937_RS07645 and ECP03052937_RS18815) | -
PGAMT: phosphoglucosamine mutase | D-Glucosamine 1-phosphate ⇌ D-Glucosamine 6-phosphate | cytosol | 5.4.2.10 | 1116095.3.3830_3.peg | -
PGPGT: Polyglycerol-phosphate alpha-glucosyltransferase | Prenol-45n teichoic acid + 45 UDPglucose ⇌ 45 proton + Prenol-45n teichoic acid-glucose substituted + 45 UDP | cytosol | - | ECP03052937_RS01670 | -
SGAT: Stearoyl-glycerol-3-phosphate O-acyltransferase | Glycerol 3-phosphate + Stearoyl-CoA (n-C18:0CoA) → 1-octadecanoyl-sn-glycerol 3-phosphate + Coenzyme A | cytosol | - | ECP03052937_RS23910 or (ECP03052937_RS18815 and ECP03052937_RS07645) | -
TDG3PACT: Tetradecanoyl-CoA(myristoyl)-glycerol-3-phosphate O-acyltransferase | Glycerol 3-phosphate + Tetradecanoyl-CoA (n-C14:0CoA) ⇌ 1-tetradecanoyl-sn-glycerol 3-phosphate + Coenzyme A | cytosol | - | ECP03052937_RS23910 or (ECP03052937_RS18815 and ECP03052937_RS07645) | -
TDPAGTA: dTDP-4-amino-4,6-dideoxy-D-glucose transaminase | dTDP-4-dehydro-6-deoxy-alpha-D-glucose(2-) + L-glutamate → 2-Oxoglutarate + dTDP-4-amino-4,6-dideoxy-D-galactose | cytosol | 2.6.1.59 | ECP03052937_RS22490 | -
TDPADGAT: dTDP-4-amino-4,6-dideoxy-D-glucose acetyltransferase | Acetyl-CoA + dTDP-4-amino-4,6-dideoxy-D-galactose → Coenzyme A + dTDP-4-acetamido-4,6-dideoxy-D-galactose + proton | cytosol | 2.3.1.210 | ECP03052937_RS22485 | -
TDPDRE: DTDP-4-Dehydrorhamnose 3, 5-Epimerase | dTDP-4-dehydro-6-deoxy-alpha-D-glucose(2-) → dTDP-4-dehydro-6-deoxy-L-mannose(2-) | cytosol | 5.1.3.13 | ECP03052937_RS12955 | -
TECA2S140: Myristoyl-lipoteichoic acid synthesis n=24 linked glucose substituted | Myristoyllipoteichoic acid (n=24), linked, unsubstituted + 24 UDPglucose ⇌ 24 proton + Myristoyllipoteichoic acid (n=24), linked, glucose substituted + 24 UDP | cytosol | - | ECP03052937_RS01670 | -
TECA2S160: Palmitoyl-lipoteichoic acid synthesis n=24 linked glucose substituted | Palmitoyllipoteichoic acid (n=24), linked, unsubstituted + 24 UDPglucose ⇌ 24 proton + Palmitoyllipoteichoic acid (n=24), linked, glucose substituted + 24 UDP | cytosol | - | ECP03052937_RS01670 | -
TECA2S180: Stearoyl-lipoteichoic acsd synthesis n=24 linked glucose substituted | Stearoyllipoteichoic acid (n=24), linked, unsubstituted + 24 UDPglucose ⇌ 24 proton + Stearoyllipoteichoic acid (n=24), linked, glucose substituted + 24 UDP | cytosol | - | ECP03052937_RS01670 | -
TECA2SAI15: Anteisopentadecanoyl-lipoteichoic acid synthesis n=24 linked glucose substituted | Anteisopentadecanoyllipoteichoic acid (n=24), linked, unsubstituted + 24 UDPglucose ⇌ Anteisopentadecanoyllipoteichoic acid (n=24), linked, glucose substituted + 24 proton + 24 UDP | cytosol | - | ECP03052937_RS01670 | -
TECA2SAI17: Anteisoheptadecanoyl-lipoteichoic acid synthesis n=24 linked glucose substituted | Anteisoheptadecanoyllipoteichoic acid (n=24), linked, unsubstituted + 24 UDPglucose ⇌ Anteisoheptadecanoyllipoteichoic acid (n=24), linked, glucose substituted + 24 proton + 24 UDP | cytosol | - | ECP03052937_RS01670 | -
TECA2SI14: Isotetradecanoyl-lipoteichoic acid synthesis n=24 linked glucose substituted | Isotetradecanoyllipoteichoic acid (n=24), linked, unsubstituted + 24 UDPglucose ⇌ 24 proton + Isotetradecanoyllipoteichoic acid (n=24), linked, glucose substituted + 24 UDP | cytosol | - | ECP03052937_RS01670 | -
TECA2SI15: Isopentadecanoyl-lipoteichoic acid synthesis n=24 linked glucose substituted | Isopentadecanoyllipoteichoic acid (n=24), linked, unsubstituted + 24 UDPglucose ⇌ 24 proton + Isopentadecanoyllipoteichoic acid (n=24), linked, glucose substituted + 24 UDP | cytosol | - | ECP03052937_RS01670 | -
TECA2SI16: Isohexadecanoyl-lipoteichoic acid synthesis n=24 linked glucose substituted | Isohexadecanoyllipoteichoic acid (n=24), linked, unsubstituted + 24 UDPglucose ⇌ 24 proton + Isohexadecanoyllipoteichoic acid (n=24), linked, glucose substituted + 24 UDP | cytosol | - | ECP03052937_RS01670 | -
TECA2SI17: Isoheptadecanoyl-lipoteichoic acid synthesis n=24 linked glucose substituted | Isoheptadecanoyllipoteichoic acid (n=24), linked, unsubstituted + 24 UDPglucose ⇌ 24 proton + Isoheptadecanoyllipoteichoic acid (n=24), linked, glucose substituted + 24 UDP | cytosol | - | ECP03052937_RS01670 | -
TECA5S140: myristoyl-lipoteichoic acid synthesis (n=24), linked, N-acetylglucosamine substituted | Myristoyllipoteichoic acid (n=24), linked, unsubstituted + 24 UDP-N-acetyl-alpha-D-glucosamine(2-) ⇌ 24 proton + Myristoyllipoteichoic acid (n=24), linked, N-acetyl-D-glucosamine + 24 UDP | cytosol | 2.7.8.- | ECP03052937_RS22455 | -
TECA5S160: palmitoyl-lipoteichoic acid synthesis (n=24), linked, N-acetylglucosamine substituted | Palmitoyllipoteichoic acid (n=24), linked, unsubstituted + 24 UDP-N-acetyl-alpha-D-glucosamine(2-) ⇌ 24 proton + Palmitoyllipoteichoic acid (n=24), linked, N-acetyl-D-glucosamine + 24 UDP | cytosol | 2.7.8.- | ECP03052937_RS22455 | -
TECA5S180: stearoyl-lipoteichoic acid synthesis (n=24), linked, N-acetylglucosamine substituted | Stearoyllipoteichoic acid (n=24), linked, unsubstituted + 24 UDP-N-acetyl-alpha-D-glucosamine(2-) ⇌ 24 proton + Stearoyllipoteichoic acid (n=24), linked, N-acetyl-D-glucosamine + 24 UDP | cytosol | 2.7.8.- | ECP03052937_RS22455 | -
TECA5SAI15: anteisopentadecanoyl-lipoteichoic acid synthesis (n=24), linked, N-acetylglucosamine substituted | Anteisopentadecanoyllipoteichoic acid (n=24), linked, unsubstituted + 24 UDP-N-acetyl-alpha-D-glucosamine(2-) ⇌ Anteisopentadecanoyllipoteichoic acid (n=24), linked, N-acetyl-D-glucosamine + 24 proton + 24 UDP | cytosol | 2.7.8.- | ECP03052937_RS22455 | -
TECA5SAI17: anteisoheptadecanoyl-lipoteichoic acid synthesis (n=24), linked, N-acetylglucosamine substituted | Anteisoheptadecanoyllipoteichoic acid (n=24), linked, unsubstituted + 24 UDP-N-acetyl-alpha-D-glucosamine(2-) ⇌ Anteisoheptadecanoyllipoteichoic acid (n=24), linked, N-acetyl-D-glucosamine + 24 proton + 24 UDP | cytosol | 2.7.8.- | ECP03052937_RS22455 | -
TECA5SI14: isotetradecanoyl-lipoteichoic acid synthesis (n=24), linked, N-acetylglucosamine substituted | Isotetradecanoyllipoteichoic acid (n=24), linked, unsubstituted + 24 UDP-N-acetyl-alpha-D-glucosamine(2-) ⇌ 24 proton + Isotetradecanoyllipoteichoic acid (n=24), linked, N-acetyl-D-glucosamine + 24 UDP | cytosol | 2.7.8.- | ECP03052937_RS22455 | -
TECA5SI15: isopentadecanoyl-lipoteichoic acid synthesis (n=24), linked, N-acetylglucosamine substituted | Isopentadecanoyllipoteichoic acid (n=24), linked, unsubstituted + 24 UDP-N-acetyl-alpha-D-glucosamine(2-) ⇌ 24 proton + Isopentadecanoyllipoteichoic acid (n=24), linked, N-acetyl-D-glucosamine + 24 UDP | cytosol | 2.7.8.- | ECP03052937_RS22455 | -
TECA5SI16: isohexadecanoyl-lipoteichoic acid synthesis (n=24), linked, N-acetylglucosamine substituted | Isohexadecanoyllipoteichoic acid (n=24), linked, unsubstituted + 24 UDP-N-acetyl-alpha-D-glucosamine(2-) ⇌ 24 proton + Isohexadecanoyllipoteichoic acid (n=24), linked, N-acetyl-D-glucosamine + 24 UDP | cytosol | 2.7.8.- | ECP03052937_RS22455 | -
TECA5SI17: isoheptadecanoyl-lipoteichoic acid synthesis (n=24), linked, N-acetylglucosamine substituted | Isoheptadecanoyllipoteichoic acid (n=24), linked, unsubstituted + 24 UDP-N-acetyl-alpha-D-glucosamine(2-) ⇌ 24 proton + Isoheptadecanoyllipoteichoic acid (n=24), linked, N-acetyl-D-glucosamine + 24 UDP | cytosol | 2.7.8.- | ECP03052937_RS22455 | -
UAPGR: UDP-N-acetylenolpyruvoylglucosamine reductase | proton + Nicotinamide adenine dinucleotide phosphate - reduced + UDP-N-acetyl-3-O-(1-carboxyvinyl)-D-glucosamine → Nicotinamide adenine dinucleotide phosphate + UDP-N-acetylmuramate | cytosol | 1.1.1.158 | ECP03052937_RS23525 | -
UAMAS: UDP-N-acetylmuramoyl-L-alanine synthetase | L-alanine + ATP + UDP-N-acetylmuramate → ADP + proton + hydrogenphosphate + UDP-N-acetylmuramoyl-L-alanine | cytosol | 6.3.2.8 | ECP03052937_RS02140 | -
UAMAGS: UDP-N-acetylmuramoyl-L-alanyl-D-glutamate synthetase | ATP + D-Glutamate + UDP-N-acetylmuramoyl-L-alanine → ADP + proton + hydrogenphosphate + UDP-N-acetylmuramoyl-L-alanyl-D-glutamate | cytosol | 6.3.2.9 | ECP03052937_RS02125 | -
UAAGDS: UDP-N-acetylmuramoyl-L-alanyl-D-glutamyl-meso-2,6-diaminopimelate synthetase | meso-2,6-Diaminoheptanedioate + ATP + UDP-N-acetylmuramoyl-L-alanyl-D-glutamate → ADP + proton + hydrogenphosphate + UDP-N-acetylmuramoyl-L-alanyl-D-gamma-glutamyl-meso-2,6-diaminopimelate | cytosol | 6.3.2.13 | ECP03052937_RS02110 | -
UGMDDS: UDP-N-acetylmuramoyl-L-alanyl-D-glutamyl-meso-2,6-diaminopimeloyl-D-alanyl-D-alanine synthetase | D-Alanyl-D-alanine + ATP + UDP-N-acetylmuramoyl-L-alanyl-D-gamma-glutamyl-meso-2,6-diaminopimelate → ADP + proton + hydrogenphosphate + UDP-N-acetylmuramoyl-L-alanyl-D-glutamyl-meso-2,6-diaminopimeloyl-D-alanyl-D-alanine | cytosol | 6.3.2.15 | - | -
PAPPT3: phospho-N-acetylmuramoyl-pentapeptide-transferase (meso-2,6-diaminopimelate) | Undecaprenyl phosphate + UDP-N-acetylmuramoyl-L-alanyl-D-glutamyl-meso-2,6-diaminopimeloyl-D-alanyl-D-alanine → Undecaprenyl-diphospho-N-acetylmuramoyl-L-alanyl-D-glutamyl-meso-2,6-diaminopimeloyl-D-alanyl-D-alanine + UMP | cytosol | 2.7.8.13 | ECP03052937_RS02120 | -
UAGPT3: UDP-N-acetylglucosamine-N-acetylmuramyl-(pentapeptide)pyrophosphoryl-undecaprenol N-acetylglucosamine transferase | UDP-N-acetyl-alpha-D-glucosamine(2-) + Undecaprenyl-diphospho-N-acetylmuramoyl-L-alanyl-D-glutamyl-meso-2,6-diaminopimeloyl-D-alanyl-D-alanine → proton + Undecaprenyl-diphospho-N-acetylmuramoyl-(N-acetylglucosamine)-L-ala-D-glu-meso-2,6-diaminopimeloyl-D-ala-D-ala + UDP | cytosol | 2.4.1.227 | ECP03052937_RS02135 | -
GLNSP3: glutamine synthetase (uaagmda) | ATP + Ammonium + Undecaprenyl-diphospho-N-acetylmuramoyl-(N-acetylglucosamine)-L-ala-D-glu-meso-2,6-diaminopimeloyl-D-ala-D-ala → ADP + proton + hydrogenphosphate + Undecaprenyl-diphospho-N-acetylmuramoyl-(N-acetylglucosamine)-L-alanyl-D-glutaminyl-meso-2,6-diaminopimeloyl-D-alanyl-D-alanine | cytosol | 6.3.1.2 | ECP03052937_RS22880 | -
PEPGLY: Peptidoglycan subunit synthesis | Peptidoglycan polymer (n-1 subunits) + proton + Undecaprenyl-diphospho-N-acetylmuramoyl-(N-acetylglucosamine)-L-ala-D-glu-meso-2,6-diaminopimeloyl-D-ala-D-ala → Peptidoglycan polymer (n subunits) + Carbon dioxide + Undecaprenyl diphosphate | cytosol | - | ECP03052937_RS02435 or ECP03052937_RS20305 | -
UDCPDP: undecaprenyl-diphosphatase | Water + Undecaprenyl diphosphate → proton + hydrogenphosphate + Undecaprenyl phosphate | cytosol | 3.6.1.27 | ECP03052937_RS18805 | -
ACGAMT: UDP-N-acetylglucosamine:undecaprenylphosphate N-acetylglucosamine -1-phosphate transferase | UDP-N-acetyl-alpha-D-glucosamine(2-) + Undecaprenyl phosphate → UMP + Undecaprenyl diphospho N-acetyl-glucosamine | cytosol | 2.7.8.33 | ECP03052937_RS22455 | -
PAPPT2: phospho-N-acetylmuramoyl-pentapeptide-transferase (gamma-glutamate) | UDP-N-acetylmuramoyl-L-alanyl-gamma-D-glutamyl-L-lysyl-D-alanyl-D-alanine + Undecaprenyl phosphate → Undecaprenyl-diphospho-N-acetylmuramoyl-L-alanyl-gamma-D-glutamyl-L-lysyl-D-alanyl-D-alanine + UMP | cytosol | 2.7.8.13 | ECP03052937_RS02120 | -
UAGPT2: UDP-N-acetylglucosamine-N-acetylmuramyl-(pentapeptide)pyrophosphoryl-undecaprenol N-acetylglucosamine transferase | Undecaprenyl-diphospho-N-acetylmuramoyl-L-alanyl-gamma-D-glutamyl-L-lysyl-D-alanyl-D-alanine + UDP-N-acetyl-alpha-D-glucosamine(2-) → proton + Undecaprenyl-diphospho-N-acetylmuramoyl-(N-acetylglucosamine)-L-alanyl-gamma-D-glutamyl-L-lysyl-D-alanyl-D-alanine + UDP | cytosol | 2.4.1.227 | ECP03052937_RS02135 | -
GLNSP2: glutamine synthetase (uaaGgla) | ATP + Ammonium + Undecaprenyl-diphospho-N-acetylmuramoyl-(N-acetylglucosamine)-L-alanyl-gamma-D-glutamyl-L-lysyl-D-alanyl-D-alanine → ADP + proton + hydrogenphosphate + Undecaprenyl-diphospho-N-acetylmuramoyl-(N-acetylglucosamine)-L-alanyl-D-isoglutaminyl-L-lysyl-D-alanyl-D-alanine | cytosol | 6.3.1.2 | ECP03052937_RS22880 | -
UDCPDPS: Undecaprenyl diphosphate synthase | Farnesyl diphosphate + 8 Isopentenyl diphosphate → 8 Diphosphate + Undecaprenyl diphosphate | cytosol | 2.5.1.31 | ECP03052937_RS02550 | -
URFGTT | 2-Octaprenyl-6-methoxy-1,4-benzoquinone + S-Adenosyl-L-methionine → 2-Octaprenyl-3-methyl-6-methoxy-1,4-benzoquinone + S-Adenosyl-L-homocysteine + proton | cytosol | 2.1.1.- | 1116095.3.4473_13.peg | -

Genes: ECP03052937_RS22455, ECP03052937_RS14945, ECP03052937_RS14940, 1116095.3.4379_5_4.peg, ECP03052937_RS22880, ECP03052937_RS23910, ECP03052937_RS07645, ECP03052937_RS18815, ECP03052937_RS02120, ECP03052937_RS02435, ECP03052937_RS20305, 1116095.3.3830_3.peg, ECP03052937_RS01670, ECP03052937_RS22485, ECP03052937_RS22490, ECP03052937_RS12955, ECP03052937_RS02110, ECP03052937_RS02135, ECP03052937_RS02125, ECP03052937_RS02140, ECP03052937_RS23525, ECP03052937_RS18805, ECP03052937_RS02550, 1116095.3.4473_13.peg